N10-formyl-tetrahydrofolate biosynthesis in Ectocarpus
Subsystem of phaeogem Ectocarpus sp3 FEMALE, a genome-scale metabolic model of Ectocarpus. It holds 8 reactions and 19 genes.

1. 5-Formyltetrahydrofolate cyclo-ligase (ADP-forming) (5-FORMYL-THF-CYCLO-LIGASE-RXN)
   a (6S)-5-formyltetrahydrofolate + ATP → a 5,10-methenyltetrahydrofolate + ADP + phosphate  (cytosol)
   Genes: (Ecto_sp3_F_contig2855_8488_1) or (Ecto_sp3_F_contig2933_8675_1)

2. 5,10-Methenyltetrahydrofolate 5-hydrolase(decyclizing) (METHENYLTHFCYCLOHYDRO-RXN)
   a 5,10-methenyltetrahydrofolate + H2O ⇌ an N10-formyltetrahydrofolate + H+  (cytosol)
   Genes: (Ecto_sp3_F_contig1833_5245_1) or (Ecto_sp3_F_contig19965_5910_1) or (Ecto_sp3_F_contig2546_7665_1) or (Ecto_sp3_F_contig1039_424_1)

3. 5,10-methylenetetrahydrofolate:NADP+ oxidoreductase (METHYLENETHFDEHYDROG-NADP-RXN)
   a 5,10-methylenetetrahydrofolate + NADP+ ⇌ a 5,10-methenyltetrahydrofolate + NADPH  (cytosol)
   Genes: (Ecto_sp3_F_contig1833_5245_1) or (Ecto_sp3_F_contig19965_5910_1) or (Ecto_sp3_F_contig3423_9738_1) or (Ecto_sp3_F_contig2546_7665_1) or (Ecto_sp3_F_contig1039_424_1)

4. 5-Methyltetrahydrofolate:L-homocysteine S-methyltransferase (HOMOCYSMETB12-RXN)
   a 5-methyltetrahydrofolate + L-homocysteine → L-methionine + a tetrahydrofolate  (cytosol)
   Genes: (Ecto_sp3_F_contig11317_1139_1 and Ecto_sp3_F_contig23185_7025_1) or (Ecto_sp3_F_contig23185_7025_1) or (Ecto_sp3_F_contig11317_1139_1) or (Ecto_sp3_F_contig931_17440_1)

5. glycine synthase (GCVMULTI-RXN)
   glycine + a tetrahydrofolate + NAD+ ⇌ a 5,10-methylenetetrahydrofolate + ammonium + CO2 + NADH  (cytosol)
   Genes: (Ecto_sp3_F_contig898_17145_1) or (Ecto_sp3_F_contig898_17144_1)

6. 5,10-Methylenetetrahydrofolate:glycine hydroxymethyltransferase (GLYOHMETRANS-RXN)
   L-serine + a tetrahydrofolate ⇌ glycine + a 5,10-methylenetetrahydrofolate + H2O  (cytosol)
   Genes: (Ecto_sp3_F_contig4235_11182_1) or (Ecto_sp3_F_contig2436_7340_1) or (Ecto_sp3_F_contig1193_1572_1)

7. 5,10-Methylenetetrahydrofolate:dUMP C-methyltransferase (THYMIDYLATESYN-RXN)
   a 5,10-methylenetetrahydrofolate + dUMP → dTMP + a 7,8-dihydrofolate  (cytosol)
   Genes: (Ecto_sp3_F_contig2933_8674_1) or (Ecto_sp3_F_contig3481_9850_1) or (Ecto_sp3_F_contig7230_15359_1)

8. 5,6,7,8-Tetrahydrofolate:NADP+ oxidoreductase (DIHYDROFOLATEREDUCT-RXN)
   a 7,8-dihydrofolate + NADPH + H+ → a tetrahydrofolate + NADP+  (cytosol)
   Genes: (Ecto_sp3_F_contig229_6935_1) or (Ecto_sp3_F_contig2933_8674_1)